Biotin metabolism in Novosphingobium aromaticivorans (strain DSM 12444)
Subsystem of Path2Models BMID000000140503, a genome-scale metabolic model of Novosphingobium aromaticivorans (strain DSM 12444). It holds 16 reactions and 15 genes.
The model assigns no subsystems; reactions are grouped by the KEGG pathway of their KEGG reaction, so a group may be only a fragment of its pathway. Arrows are two-way because the pipeline did not curate directions.

reaction | equation | compartment | EC | gene rule | PMID
MNXR48741_i: Biotinyl-5'-AMP:apo-[carboxylase] ligase (AMP-forming) | H(+) + AMP + Holo-[carboxylase] <-> biotinyl-5'-AMP + Apo-[carboxylase] | intracellular | 6.3.4.10, 6.3.4.11, 6.3.4.15, 6.3.4.9 | Saro_2286 | -
MNXR934_i: biotin:CoA ligase (AMP-forming) | H(+) + ATP + biotin <-> diphosphate(3-) + biotinyl-5'-AMP | intracellular | 6.2.1.11, 6.3.4.10, 6.3.4.11, 6.3.4.15, 6.3.4.9 | Saro_2286 | -
MNXR1141_i: 6-Carboxyhyxanoate:CoA ligase (AMP-forming) | diphosphate(3-) + AMP + pimeloyl-CoA(5-) <-> CoA + pimelate(2-) + ATP | intracellular | 6.2.1.14 | MetaCyc_GHBU_727_MONOMER | -
MNXR59220_i: dethiobiotin:sulfur sulfurtransferase | 2 H(+) + dethiobiotin(1-) + 2 S-adenosyl-L-methionine + 2 e(-) + a sulfur acceptor <-> biotin + 2 5'-deoxyadenosine + 2 L-methionine zwitterion | intracellular | 2.8.1.6 | Saro_0719 | -
MNXR1455_i: 7,8-Diaminononanoate:carbon-dioxide cyclo-ligase | 3 H(+) + dethiobiotin(1-) + ADP + phosphate <-> 7,8-diaminononanoate cation + CO(2) + ATP | intracellular | 6.3.3.3 | Saro_0717 or MetaCyc_GHBU_726_MONOMER | -
MNXR733_i: 6-Carboxyhexanoyl-CoA:L-alanine C-carboxyhexanoyltransferase (decarboxylating) | H(+) + L-alanine zwitterion + pimeloyl-CoA(5-) <-> 8-amino-7-oxononanoic acid zwitterion + CoA + CO(2) | intracellular | 2.3.1.47 | Saro_0718 or MetaCyc_GHBU_727_MONOMER | -
MNXR700_i: S-Adenosyl-L-methionine:8-amino-7-oxononanoate aminotransferase | 8-amino-7-oxononanoic acid zwitterion + S-adenosyl-L-methionine <-> 7,8-diaminononanoate cation + S-adenosyl-4-methylthio-2-oxobutanoate | intracellular | 2.6.1.62 | Saro_1343 or MetaCyc_GHBU_1361_MONOMER | -
MNXR61376_i: RXN-11484.c | 8-amino-7-oxononanoic acid zwitterion + CO(2) + holo-[acyl-carrier protein] <-> Pimelyl-[acyl-carrier protein] + L-alanine zwitterion | intracellular | 2.3.1.47 | Saro_0718 | -
MNXR61371_i: glutaryl-[acp]-methyl-ester:malonyl-[acyl-carrier protein] C-acyltransferase (decarboxylating) | CO(2) + holo-[acyl-carrier protein] + 3-Ketopimeloyl-[acp] methyl ester <-> carboxyacetyl-[acyl-carrier protein] + Glutaryl-[acp] methyl ester | intracellular | 2.3.1.179, 2.3.1.41 | Saro_1340 | -
MNXR61370_i: glutaryl-[acp]-methyl-ester:NADP+ oxidoreductase | H(+) + NADPH + Enoylglutaryl-[acp] methyl ester <-> NADP(+) + Glutaryl-[acp] methyl ester | intracellular | 1.3.1.10 | Saro_0051 | -
MNXR61368_i: 3-hydroxyglutaryl-[acp]-methyl-ester:NADP+ oxidoreductase | H(+) + NADPH + 3-Ketoglutaryl-[acp] methyl ester <-> NADP(+) + 3-Hydroxyglutaryl-[acp] methyl ester | intracellular | 1.1.1.100 | Saro_1428 or Saro_2510 or Saro_3763 or Saro_3807 | -
MNXR61369_i: 3-hydroxyglutaryl-[acp]-methyl-ester hydro-lyase | H2O + Enoylglutaryl-[acp] methyl ester <-> 3-Hydroxyglutaryl-[acp] methyl ester | intracellular | 4.2.1.59 | Saro_1379 | -
MNXR61372_i: 3-hydroxypimeloyl-[acp]-methyl-ester:NADP+ oxidoreductase | H(+) + NADPH + 3-Ketopimeloyl-[acp] methyl ester <-> NADP(+) + 3-Hydroxypimeloyl-[acp] methyl ester | intracellular | 1.1.1.100 | Saro_1428 or Saro_2510 or Saro_3763 or Saro_3807 | -
MNXR61373_i: 3-hydroxypimeloyl-[acp]-methyl-ester hydro-lyase | H2O + Enoylpimeloyl-[acp] methyl ester <-> 3-Hydroxypimeloyl-[acp] methyl ester | intracellular | 4.2.1.59 | Saro_1379 | -
MNXR61374_i: pimelyl-[acyl-carrier protein]-methyl-ester:NADP+ oxidoreductase | H(+) + NADPH + Enoylpimeloyl-[acp] methyl ester <-> Pimelyl-[acyl-carrier protein] methyl ester + NADP(+) | intracellular | 1.3.1.10 | Saro_0051 | -
MNXR61367_i: malonyl-[acyl-carrier protein]-methyl-ester:malonyl-[acyl-carrier protein] C-acyltransferase | CO(2) + holo-[acyl-carrier protein] + 3-Ketoglutaryl-[acp] methyl ester <-> carboxyacetyl-[acyl-carrier protein] + Malonyl-[acp] methyl ester | intracellular | 2.3.1.179, 2.3.1.41 | Saro_1340 | -

Genes: Saro_2286, Saro_0719, Saro_0717, MetaCyc_GHBU_726_MONOMER, Saro_1343, MetaCyc_GHBU_1361_MONOMER, Saro_0718, MetaCyc_GHBU_727_MONOMER, Saro_1428, Saro_2510, Saro_3763, Saro_3807, Saro_1379, Saro_0051, Saro_1340